One subsystem of Pseudomonas_mandelii (AuReMe/HoloInteract), a genome-scale metabolic model of Pseudomonas mandelii: 3 reactions and 3 genes.

- a glycogen + H2O -> a maltodextrin in the cytosol. glycogen debranching protein GlgX, encoded by K3369_RS14495.
- a maltodextrin -> a maltooligosyl-trehalose in the cytosol. malto-oligosyltrehalose synthase, encoded by K3369_RS14505.
- a maltooligosyl-trehalose + H2O -> a maltodextrin + α,α-trehalose in the cytosol. malto-oligosyltrehalose trehalohydrolase, encoded by K3369_RS14515.

Genes: K3369_RS14515, K3369_RS14505, K3369_RS14495

Subsystem: trehalose biosynthesis V